# Polyketide sugar unit biosynthesis - Salmonella enterica subsp. enterica serovar Bareilly
KEGG pathway seeb00523
Organism: Salmonella enterica subsp. enterica serovar Bareilly (Prokaryotes > Bacteria > Enterobacteria > Salmonella)
Genes are placed on KEGG's reference pathway by orthology. The organism may not use every step.
Class: Metabolism > Metabolism of terpenoids and polyketides

dTDP-L-Rha biosynthesis, Glc-1P => dTDP-L-Rha (module M00793, partly present):
(1) D-Glucose 1-phosphate => dTDP-glucose. dTTP + D-Glucose 1-phosphate <=> Diphosphate + dTDP-glucose (R02328, EC 2.7.7.24). Catalysed by glucose-1-phosphate thymidylyltransferase: SEEB0189_022720.
(2) dTDP-glucose => dTDP-4-oxo-6-deoxy-D-glucose. dTDP-glucose <=> dTDP-4-oxo-6-deoxy-D-glucose + H2O (R06513, EC 4.2.1.46). Catalysed by dTDP-glucose 4,6-dehydratase: SEEB0189_022725.
(3) dTDP-4-oxo-6-deoxy-D-glucose => dTDP-4-dehydro-beta-L-rhamnose. Reaction R06514. No gene is listed for this step.
(4) dTDP-4-dehydro-beta-L-rhamnose => dTDP-L-rhamnose. Reaction R02777. No gene is listed for this step.
